Teichoic acid biosynthesis - Thermococcus sp. AM4
KEGG pathway tha00552
Organism: Thermococcus sp. AM4 (Prokaryotes > Archaea > Methanobacteriota > Thermococcus)
The steps and any description are KEGG's general ones. This genome's genes are matched to them by orthology.
Class: Metabolism > Glycan biosynthesis and metabolism

Teichoic acids (TAs) are a class of cell surface glycopolymers found in the cell wall of Gram-positive bacteria. They are anionic polymers consisting of glycerol phosphate (GroP) or ribitol phosphate (RboP) repeat units linked by phosphodiester bonds. There are two types of teichoic acids: wall teichoic acid (WTA), which is attached to peptidoglycan by a disaccharide linkage unit, and lipoteichoic acid (LTA), which is attached to the plasma membrane by the Glc-DAG anchor. The repat units of both WTA and LTA may further be modified by glycosyl residues and/or D-alanine esters, generating structural variations.

Reactions:
* di-trans,poly-cis-Undecaprenyl diphosphate => di-trans,poly-cis-Undecaprenyl phosphate. di-trans,poly-cis-Undecaprenyl diphosphate + H2O <=> di-trans,poly-cis-Undecaprenyl phosphate + Orthophosphate (R05627, EC 3.6.1.27). Catalysed by undecaprenyl-diphosphatase: TAM4_708.
